One subsystem of AGORA2 Cutibacterium acnes HL103PA1, a genome-scale metabolic model of Cutibacterium acnes HL103PA1, version 2.01: 10 reactions and 14 genes.

reaction | equation | compartment | EC | gene rule | PMID
D-Glutamate hydro-lyase (cyclizing) | D-Glutamate <=> 5-Oxo-D-proline + H2O | cytosol | - | HMPREF9341_RS11765 | -
glutamate racemase | D-Glutamate <=> L-glutamate | cytosol | 5.1.1.3 | 765061.3.2383.peg | -
ATP:L-glutamate 1-phosphotransferase | ATP + L-glutamate + H+ <=> ADP + L-Glutamyl 1-phosphate | cytosol | - | WP_002513147.1 or WP_032501724.1 or HMPREF9341_RS02805 | -
Glutamine Synthetase | ATP + L-glutamate + Ammonium => ADP + L-glutamine + H+ + phosphate | cytosol | 6.3.1.2 | 765061.3.1941_18.peg or 765061.3.1950_18.peg | -
L-Glutamate:NADP+ oxidoreductase (transaminating) | 2 L-glutamate + NADP+ <=> 2-Oxoglutarate + L-glutamine + H+ + NADPH | cytosol | 1.4.1.13 | HMPREF9341_RS04150 and HMPREF9341_RS04155 | -
glutamate dehydrogenase (NADP) | L-glutamate + H2O + NADP+ <=> 2-Oxoglutarate + H+ + NADPH + Ammonium | cytosol | 1.4.1.4 | 765061.3.1094_8.peg | -
glutamate synthase (NADH2) | 2-Oxoglutarate + L-glutamine + H+ + NADH => 2 L-glutamate + NAD+ | cytosol | 1.4.1.13 | 765061.3.1488_2.peg or 765061.3.1489_1.peg | -
glutamate dehydrogenase (NAD) | L-glutamate + H2O + NAD+ => 2-Oxoglutarate + H+ + NADH + Ammonium | cytosol | 1.4.1.4 | 765061.3.1284_7.peg | -
1-pyrroline-5-carboxylate dehydrogenase | 1-Pyrroline-5-carboxylate + 2 H2O + NAD+ => L-glutamate + H+ + NADH | cytosol | 1.5.1.12 | HMPREF9341_RS01885 | -
1-pyrroline-5-carboxylate dehydrogenase | L-Glutamate 5-semialdehyde + H2O + NAD+ => L-glutamate + 2 H+ + NADH | cytosol | 1.5.1.12 | HMPREF9341_RS01885 | -

Genes: WP_002513147.1, WP_032501724.1, HMPREF9341_RS02805, 765061.3.1941_18.peg, 765061.3.1950_18.peg, 765061.3.1284_7.peg, 765061.3.1094_8.peg, HMPREF9341_RS11765, HMPREF9341_RS04150, HMPREF9341_RS04155, 765061.3.2383.peg, 765061.3.1488_2.peg, 765061.3.1489_1.peg, HMPREF9341_RS01885

Subsystem: Glutamate metabolism